One subsystem of Gut microbiome atlas model msp_0157, a genome-scale metabolic model of Klebsiella aerogenes (metagenomic species pangenome msp_0157): 14 reactions.
The model file names no subsystems; reactions are grouped by the subsystem or pathway that their identifiers have in BiGG, VMH, KEGG or MetaCyc, so a group may be only a fragment of its pathway.

1. (R)-2-Methyl-3-oxopropanoyl-CoA CoA-carbonylmutase, EC 5.4.99.2
   L-methylmalonyl-CoA <=> Succinyl-CoA  (cytosol)

2. L-Leucine:2-oxoglutarate aminotransferase, EC 2.6.1.42, 2.6.1.6, 2.6.1.67
   2-Oxoglutarate + L-Leucine <=> L-Glutamate + 4MOP  (cytosol)

3. L-Valine:2-oxoglutarate aminotransferase, EC 2.6.1.42, 2.6.1.6
   2-Oxoglutarate + L-Valine <=> L-Glutamate + 3-Methyl-2-oxobutanoate  (cytosol)

4. L-Isoleucine:2-oxoglutarate aminotransferase, EC 2.6.1.42
   2-Oxoglutarate + L-Isoleucine <=> L-Glutamate + 3MOP  (cytosol)

5. rxn07434, EC 1.2.4.4
   TPP + H+ + 3MOP => CO2 + 2-Methyl-1-hydroxybutyl-TPP  (cytosol)

6. rxn07435, EC 1.2.4.4
   Lipoamide + 2-Methyl-1-hydroxybutyl-TPP => TPP + S-(2-Methylbutanoyl)-dihydrolipoamide-E  (cytosol)

7. rxn07430, EC 1.2.4.4
   TPP + H+ + 3-Methyl-2-oxobutanoate => CO2 + 2-Methyl-1-hydroxypropyl-TPP  (cytosol)

8. rxn07431, EC 1.2.4.4
   Lipoamide + 2-Methyl-1-hydroxypropyl-TPP => TPP + S-(2-Methylpropionyl)-dihydrolipoamide  (cytosol)

9. rxn07432, EC 1.2.4.4
   TPP + H+ + 4MOP => CO2 + 3-Methyl-1-hydroxybutyl-TPP  (cytosol)

10. rxn07433, EC 1.2.4.4
   Lipoamide + 3-Methyl-1-hydroxybutyl-TPP => TPP + S-(3-Methylbutanoyl)-dihydrolipoamide-E  (cytosol)

11. Propanoyl-CoA:carbon-dioxide ligase (ADP-forming), EC 6.4.1.3
   ATP + Propionyl-CoA + H2CO3 => ADP + Phosphate + H+ + D-methylmalonyl-CoA  (cytosol)

12. (R)-2-Methyl-3-oxopropanoyl-CoA 2-epimerase, EC 5.1.99.1
   L-methylmalonyl-CoA <=> D-methylmalonyl-CoA  (cytosol)

13. 3-Methylbutanoyl-CoA:(acceptor) 2,3-oxidoreductase, EC 1.3.99.3, 1.3.99.10
   FADH2 + Dimethylacryloyl-CoA => FAD + Isovaleryl-CoA  (cytosol)

14. 3-Methylcrotonoyl-CoA:carbon-dioxide ligase (ADP-forming), EC 6.4.1.4
   ATP + H2CO3 + Dimethylacryloyl-CoA <=> ADP + Phosphate + H+ + 3-Methylglutaconyl-CoA  (cytosol)

Subsystem: Valine, leucine and isoleucine degradation